Starch and sucrose metabolism in Salmonella enterica subsp enterica serovar Typhi str Ty2
Subsystem of AGORA2 Salmonella enterica subsp enterica serovar Typhi str Ty2, a genome-scale metabolic model of Salmonella enterica subsp enterica serovar Typhi str Ty2, version 2.01. It holds 24 reactions and 25 genes.

- Maltose + maltotriose -> D-glucose + Maltotetraose in the cytosol. Amylomaltase (maltotriose) (EC 2.4.1.25), encoded by T_RS20305.
- Water + alpha-Methyl-D-glucoside <-> D-glucose + methanol in the cytosol. beta-glucosidase (methyl-alpha-D-glucoside) (EC 3.2.1.21), encoded by WP_000871556.1 or T_RS19040.
- Water + beta-Methylglucoside <-> D-glucose + methanol in the cytosol. beta-glucosidase (EC 3.2.1.21), encoded by T_RS19040 or WP_000871556.1.
- 2 Sucrose <-> 1F-beta-D-Fructosylsucrose + D-glucose in the cytosol. Sucrose:sucrose 1F-beta-D-fructosyltransferase, encoded by T_RS09830 or WP_000191411.1.
- Maltose + Maltotetraose -> D-glucose + maltopentaose in the cytosol. Amylomaltase (maltotetraose) (EC 2.4.1.25), encoded by T_RS20305.
- Maltose + maltopentaose -> D-glucose + Maltohexaose in the cytosol. Amylomaltase (maltopentaose) (EC 2.4.1.25), encoded by T_RS20305.
- Maltose + Maltohexaose -> D-glucose + maltoheptaose in the cytosol. Amylomaltase (maltohexaose) (EC 2.4.1.25), encoded by T_RS20305.
- maltoheptaose + hydrogenphosphate <-> D-Glucose 1-phosphate + Maltohexaose in the cytosol. Maltodextrin phosphorylase (maltoheptaose) (EC 2.4.1.1), encoded by T_RS20300 or WP_000082255.1.
- 3-Phospho-D-glyceroyl phosphate + D-Glucose 1-phosphate -> 3-Phospho-D-glycerate + Alpha-D-Glucose 1,6-bisphosphate in the cytosol. 3 phospho D glyceroyl phosphate alpha D glucose 1 phosphate 6 phosphotransferase, encoded by T_RS18065.
- CTP + D-Glucose 1-phosphate + proton <-> CDPglucose + Diphosphate in the cytosol. Glucose-1-phosphate cytidylyltransferase (EC 2.7.7.33), encoded by T_RS03930 or WP_000648783.1.
- 2 D-Glucose 1-phosphate + proton -> Alpha-D-Glucose 1,6-bisphosphate + D-glucose in the cytosol. D Glucose 1 phosphate D glucose 1 phosphate 6 phosphotransferase irreversible, encoded by WP_000037582.1.
- maltopentaose + hydrogenphosphate <-> D-Glucose 1-phosphate + Maltotetraose in the cytosol. Maltodextrin phosphorylase (maltopentaose) (EC 2.4.1.1), encoded by WP_000082255.1 or T_RS20300.
- Maltohexaose + hydrogenphosphate <-> D-Glucose 1-phosphate + maltopentaose in the cytosol. Maltodextrin phosphorylase (maltohexaose) (EC 2.4.1.1), encoded by T_RS20300 or WP_000082255.1.
- cellobiose + Water -> 2 D-glucose in the cytosol. 1,4-beta-D-Glucan glucohydrolase (EC 3.2.1.21), encoded by T_RS19040 or WP_000871556.1.
- ATP + cellobiose -> 6-Phospho-beta-D-glucosyl-(1,4)-D-glucose + ADP + proton in the cytosol. beta-glucoside kinase, cellobiose kinase, encoded by WP_001257320.1 or T_RS08715.
- ADP alpha-D-glucoside(2-) -> ADP + Glycogen + proton in the cytosol. glycogen synthase (ADPGlc) (EC 2.4.1.21), encoded by T_RS20265.
- Glycogen + hydrogenphosphate -> D-Glucose 1-phosphate in the cytosol. glycogen phosphorylase, encoded by (T_RS20300 or WP_000082255.1) or (WP_000993423.1 or T_RS20270).
- Water + Maltose -> 2 D-glucose in the cytosol. Alpha-Glucosidase (EC 3.2.1.20), encoded by WP_001087028.1 or T_RS12505.
- Water + Maltose 6-phosphate -> D-Glucose 6-phosphate + D-glucose in the cytosol. maltose-6-phosphate hydrolase (EC 3.2.1.122), no gene assigned.
- D-Glucose 6-phosphate + UDPglucose -> proton + alpha,alpha-Trehalose 6-phosphate + UDP in the cytosol. alpha,alpha-trehalose-phosphate synthase (UDP-forming) (EC 2.4.1.15), encoded by T_RS04845.
- Water + alpha,alpha-Trehalose 6-phosphate -> D-Glucose 6-phosphate + D-glucose in the cytosol. trehalose-6-phosphate hydrolase (EC 3.2.1.93), encoded by T_RS22835.
- Water + alpha,alpha-Trehalose 6-phosphate -> hydrogenphosphate + Trehalose in the cytosol. trehalose-phosphatase (EC 3.1.3.12), encoded by T_RS04840.
- Water + Trehalose -> 2 D-glucose in the cytosol. Alpha, Alpha-Trehalase (EC 3.2.1.28), encoded by WP_000934251.1 or T_RS19910.
- Acetyl-CoA + Maltose <-> Acetyl-maltose + Coenzyme A in the cytosol. maltose O-acetyltransferase (EC 2.3.1.79), encoded by WP_001278793.1 or T_RS12140.